Generated from BioCyc Pathway/Genome Database (bioasp/shogen): uracil degradation III
Organism: an organism or community that the file does not name
4 reactions.
The model file names no subsystems; reactions are grouped by the subsystem or pathway that their identifiers have in BiGG, VMH, KEGG or MetaCyc, so a group may be only a fragment of its pathway.

- uracil: C4H4N2O2 + oxygen: O2 + FMNH2: C17H21N4O9P => H+: H + (Z)-3-ureidoacrylate peracid: C4H6N2O4 + FMN: C17H18N4O9P in the CCO-CYTOSOL. pyrimidine oxygenase, no gene assigned.
- (Z)-3-ureidoacrylate peracid: C4H6N2O4 + H2O: H2O => H+: H + carbamate: CH2NO2 + (Z)-3-peroxyaminoacrylate: C3H5NO3 in the CCO-CYTOSOL. (Z)-3-ureidoacrylate-peracid amidohydrolase, no gene assigned.
- (Z)-3-peroxyaminoacrylate: C3H5NO3 + a reduced electron acceptor: => aminoacrylate: C3H4NO2 + H2O: H2O + H+: H + an oxidized electron acceptor: in the CCO-CYTOSOL. RXN0-6461, no gene assigned.
- aminoacrylate: C3H4NO2 + H2O: H2O => malonate semialdehyde: C3H3O3 + ammonia: H3N in the CCO-CYTOSOL. R09983, no gene assigned.